Cardiolipin Biosynthesis CL(14:0/15:1(9Z)/15:1(9Z)/28:0) (PW008907)

Organism: Saccharomyces cerevisiae S288C
Source: YMDB

Proteins
Probable 1-acyl-sn-glycerol-3-phosphate acyltransferase (SLC1, YDL052C, P33333); Glycerol-3-phosphate O-acyltransferase 1 (GPT1, YBL011W, P32784); Glycerol-3-phosphate O-acyltransferase 2 (GPT2, YKR067W, P36148); Lysophospholipid acyltransferase (ALE1, YOR175C, Q08548); CDP-diacylglycerol--glycerol-3-phosphate 3-phosphatidyltransferase (PGS1, YCL004W, P25578); Phosphatidate cytidylyltransferase (CDS1, YBR029C, P38221); Cardiolipin synthase (CRD1, YDL142C, Q07560); Lipase 5 (TGL5, YOR081C, Q12043); Lipase 4 (TGL4, YKR089C, P36165); Phosphatidylglycerophosphatase GEP4, mitochondrial (GEP4, YHR100C, P38812); Taz1p (N1NWI7); Cld1p (N1P9W4); Mitochondrial distribution and morphology protein 35 (MDM35, YKL053C-A, O60200); Mitochondrial distribution and morphology protein 10 (MDM10, YAL010C, P18409); Maintenance of mitochondrial morphology protein 1 (MMM1, YLL006W, P41800); Mitochondrial distribution and morphology protein 34 (MDM34, YGL219C, P53083); Phosphatidate cytidylyltransferase, mitochondrial (TAM41, YGR046W, P53230); Protein UPS1, mitochondrial (UPS1, YLR193C, Q05776); Lysophosphatidic acid:oleoyl-CoA acyltransferase 1 (LOA1, YPR139C, Q06508); Mitochondrial distribution and morphology protein 12 (MDM12, YOL009C, Q92328)

Metabolites
Coenzyme A; Glycerol 3-phosphate; Pyrophosphate; LPA(16:0/0:0); Cytidine triphosphate; Palmityl-CoA; Dihydroxyacetone phosphate; Cytidine monophosphate; NADPH; NADP; hexadec-2-enoyl-CoA; palmitoyl-CoA; hydron; water; phosphate; PA(16:0/16:1(9Z)); CL(14:0/15:1(9Z)/15:1(9Z)/28:0); 1-MLCL(0:0/14:0/15:1(9Z)/15:1(9Z)); 2-MLCL(14:0/15:1(9Z)/15:1(9Z)/0:0); CDP-DG(14:0/15:1(9Z)); CDP-DG(15:1(9Z)/28:0); PA(14:0/15:1(9Z)); PGP(16:0/16:0); PG(16:0/16:0); Glycerone phosphate

Reactions of these enzymes among the pathway's metabolites
1. PA(14:0/15:1(9Z)) + Hydrogen Ion + Cytidine triphosphate => Pyrophosphate + CDP-DG(14:0/15:1(9Z)); enzyme: Phosphatidate cytidylyltransferase (CDS1), Phosphatidate cytidylyltransferase, mitochondrial (TAM41)
2. CDP-DG(14:0/15:1(9Z)) + Glycerol 3-phosphate => PGP(16:0/16:0) + Hydrogen Ion + Cytidine monophosphate; enzyme: CDP-diacylglycerol--glycerol-3-phosphate 3-phosphatidyltransferase (PGS1)
3. PGP(16:0/16:0) + water => phosphate + PG(16:0/16:0); enzyme: Phosphatidylglycerophosphatase GEP4, mitochondrial (GEP4)
4. PG(16:0/16:0) + CDP-DG(15:1(9Z)/28:0) => Cytidine monophosphate + Hydrogen Ion + CL(14:0/15:1(9Z)/15:1(9Z)/28:0); enzyme: Cardiolipin synthase (CRD1)
5. CL(14:0/15:1(9Z)/15:1(9Z)/28:0) => 1-MLCL(0:0/14:0/15:1(9Z)/15:1(9Z)); enzyme: Cld1p (N1P9W4)
6. 2-MLCL(14:0/15:1(9Z)/15:1(9Z)/0:0) => CL(14:0/15:1(9Z)/15:1(9Z)/28:0); enzyme: Taz1p (N1NWI7)